Nicotinate and nicotinamide metabolism - Mannheimia haemolytica D153
KEGG pathway mhae00760
Organism: Mannheimia haemolytica D153 (Prokaryotes > Bacteria > other Gammaproteobacteria > Mannheimia)
Projected from a reference pathway through KEGG orthologs, so not all of it need apply to this organism.
Class: Metabolism > Metabolism of cofactors and vitamins

[Reactions]
Nicotinate D-ribonucleotide <=> Deamino-NAD+. ATP + Nicotinate D-ribonucleotide <=> Diphosphate + Deamino-NAD+ (R03005, EC 2.7.7.1). Catalysed by HTH-type transcriptional regulator, transcriptional repressor of NAD biosynthesis genes: F382_10140.
Succinate semialdehyde => Succinate. Succinate semialdehyde + NAD+ + H2O <=> Succinate + NADH + H+ (R00713, EC 1.2.1.16). Catalysed by succinate-semialdehyde dehydrogenase / glutarate-semialdehyde dehydrogenase: gabD (F382_06945).
Succinate semialdehyde => Succinate. Succinate semialdehyde + NADP+ + H2O <=> Succinate + NADPH + H+ (R00714, EC 1.2.1.16, 1.2.1.79). Catalysed by succinate-semialdehyde dehydrogenase / glutarate-semialdehyde dehydrogenase: gabD.
Nicotinate D-ribonucleotide => Nicotinate D-ribonucleoside. Nicotinate D-ribonucleotide + H2O <=> Nicotinate D-ribonucleoside + Orthophosphate (R03346, EC 3.1.3.5). Catalysed by 5'/3'-nucleotidase: F382_06035; 5'-nucleotidase / UDP-sugar diphosphatase: ushA (F382_01610).
Nicotinate D-ribonucleoside <=> Nicotinate. Nicotinate D-ribonucleoside + Orthophosphate <=> Nicotinate + alpha-D-Ribose 1-phosphate + H+ (R02295, EC 2.4.2.1). Catalysed by purine-nucleoside phosphorylase: deoD (F382_04030).
Deamino-NAD+ => Nicotinate D-ribonucleotide. Deamino-NAD+ + H2O <=> AMP + Nicotinate D-ribonucleotide (R03004, EC 3.6.1.22). Catalysed by NAD+ diphosphatase: F382_10445.
NAD+ => Nicotinamide D-ribonucleotide. NAD+ + H2O <=> AMP + Nicotinamide D-ribonucleotide (R00103, EC 3.6.1.22). Catalysed by NAD+ diphosphatase: F382_10445.
Nicotinamide D-ribonucleotide <=> NAD+. ATP + Nicotinamide D-ribonucleotide <=> Diphosphate + NAD+ (R00137, EC 2.7.7.1). Catalysed by HTH-type transcriptional regulator, transcriptional repressor of NAD biosynthesis genes: F382_10140.
NAD+ => NADP+. ATP + NAD+ <=> ADP + NADP+ (R00104, EC 2.7.1.23). Catalysed by NAD+ kinase: ppnK (F382_04890).
NAD+ <=> NADP+. NADPH + NAD+ + H+ <=> NADP+ + NADH + H+ (R13176, EC 7.1.1.1). Catalysed by proton-translocating NAD(P)+ transhydrogenase subunit alpha: pntA (F382_13185); proton-translocating NAD(P)+ transhydrogenase subunit beta: pntB (F382_13190).
Nicotinamide D-ribonucleotide <=> Nicotinamide. Nicotinamide D-ribonucleotide + Diphosphate <=> Nicotinamide + 5-Phospho-alpha-D-ribose 1-diphosphate (R01271, EC 2.4.2.12). Catalysed by nicotinamide phosphoribosyltransferase: F382_01310.
Nicotinamide D-ribonucleotide => Nicotinamide-beta-riboside. Nicotinamide D-ribonucleotide + H2O <=> Nicotinamide-beta-riboside + Orthophosphate (R02323, EC 3.1.3.5). Catalysed by 5'/3'-nucleotidase: F382_06035; 5'-nucleotidase / UDP-sugar diphosphatase: ushA.
Nicotinamide-beta-riboside <=> Nicotinamide. Nicotinamide-beta-riboside + Orthophosphate <=> Nicotinamide + alpha-D-Ribose 1-phosphate (R02294, EC 2.4.2.1). Catalysed by purine-nucleoside phosphorylase: deoD.
Nicotinamide-beta-riboside => Nicotinamide D-ribonucleotide. ATP + Nicotinamide-beta-riboside <=> ADP + Nicotinamide D-ribonucleotide (R02324, EC 2.7.1.22). Catalysed by HTH-type transcriptional regulator, transcriptional repressor of NAD biosynthesis genes: F382_10140.

[Compounds on the reference map, across all species]
NAD+; NADP+; Pyruvate; Succinate; L-Aspartate; Glycerone phosphate; Fumarate; Nicotinamide; Propanoate; Succinate semialdehyde; Nicotinate; 4-Aminobutanoate; Nicotinamide D-ribonucleotide; Nicotine; Deamino-NAD+; 2,3-Dimethylmaleate; 6-Hydroxynicotinate; (S)-6-Hydroxynicotine; 2,5-Dihydroxypyridine; Nicotinate D-ribonucleotide; 6-Hydroxypseudooxynicotine; Maleic acid; Maleamate; Methylitaconate; 1-Methylnicotinamide; 2-Methyleneglutarate; (R)-6-Hydroxynicotine; 2,6-Dihydroxypyridine; Nicotinamide-beta-riboside; 2,3,6-Trihydroxypyridine; (2R,3S)-2,3-Dimethylmalate; Quinolinate; 6-Oxo-1,4,5,6-tetrahydronicotinate; Nicotinurate; Iminoaspartate; Nicotinate D-ribonucleoside; N1-Methyl-2-pyridone-5-carboxamide; N1-Methyl-4-pyridone-5-carboxamide; 1-Methylpyrrolinium; 2,6-Dihydroxynicotinate; 2,6-Dihydroxypseudooxynicotine; 4-Methylaminobutyrate; 2,6-Dihydroxy-N-methylmyosmine; Blue pigment; 2-Formylglutarate; (R)-Nicotine; (S)-2-(Hydroxymethyl)glutarate; N-Formylmaleamic acid; 4-Oxo-1-(3-pyridyl)-1-butanone; 3-Succinoylpyridine; 6-Hydroxy-3-succinoylpyridine; Pseudooxynicotine; 3,3'-Bipyridine-2,2',5,5',6,6'-hexol; 5-(N-Methyl-4,5-dihydro-1H-pyrrol-2-yl)pyridin-2-ol; N-Methylmyosmine

[Related pathways]
Citrate cycle (TCA cycle); Alanine, aspartate and glutamate metabolism; Tryptophan metabolism; Pyruvate metabolism; C5-Branched dibasic acid metabolism
